Organism: Saccharomyces cerevisiae
Category: Metabolic

Description
The biosynthesis of cardiolipin (CL) begins in the endoplasmic reticulum. Glycerone phosphate interacts with an NADPH resulting in the release of NADP and glycerol 3-phosphate. Glycerol 3-phosphate reacts with glycerol-3-phosphate O-acyltransferase resulting in the release of 1-acyl-sn-glycerol 3-phosphate (lysophosphatidic acid or LysoPA). The resulting compound reacts with an acyl-CoA via lysophosphatidate acyltransferase, resulting in the release of a phosphatidic acid (PA or 1,2-diacyl-sn-glycerol 3-phosphate). Phosphatidic acid is transported to the mitochondrial outer membrane. Once in, it gets transported into the mitochondrial inner membrane. The phosphatidic acid reacts with cytidine triphosphate through a phosphatidate cytidyltransferase resulting in the release of a CDP-diacylglycerol (CDP-DG). The resulting compound reacts with a glycerol 3-phosphate through a CDP-diacylglycerol-glycerol-3-phosphate 3-phosphatidyltransferase resulting in the release of cytidine monophosphate and phosphatidylglycerophosphate (PGP). PGP reacts with phosphatidylglycerophosphatase GEP4 resulting in the release of phosphatidylglycerol (PG). PG reacts with a CDP-DG through a cardiolipin synthase resulting in the release of CL and cytidine monophosphate. Cardiolipin remodelling begins with the removal of an acyl chain to form 1-monolysocardiolipin (1-MLCL) via the lipase Cld1p. This is followed by the enzyme Taz1p transferring an acyl chain from a phospholipid (e.g. phosphatidylcholine) to reform cardiolipin.

Reactions and transport
1. Hydrogen Ion + Glycerone phosphate + NADPH => NADP + Glycerol 3-phosphate
2. (2E)-Hexadecenoyl-CoA + Glycerol 3-phosphate => Coenzyme A + 1-palmitoylglycerol 3-phosphate; enzyme: Glycerol-3-phosphate O-acyltransferase (GPT2, SCT1)
3. Palmityl-CoA + 1-palmitoylglycerol 3-phosphate => Coenzyme A + PA(14:1(11Z)/16:0); enzyme: oleoyl-CoA: lysophosphatidate acyltransferase (LOA1, ALE1, TGL4, SLC1, TGL5)
4. Transport: PA(14:1(11Z)/16:0) [Mitochondrial Outer Membrane] => PA(14:1(11Z)/16:0) [Inner Membrane]; transporter: Ups1/Mdm35p heterodimer (UPS1, MDM35)
5. Transport: PA(14:1(11Z)/16:0) [Endoplasmic Reticulum] => PA(14:1(11Z)/16:0) [Mitochondrial Outer Membrane]; transporter: ERMES COMPLEX (MMM1, MDM12, MDM10, MDM34)
6. PA(14:1(11Z)/16:0) + Cytidine triphosphate + Hydrogen Ion => CDP-DG(14:1(11Z)/16:0) + Pyrophosphate; enzyme: Phosphatidate cytidylyltransferase (CDS1, TAM41); EC 2.7.7.41
7. CDP-DG(14:1(11Z)/16:0) + Glycerol 3-phosphate => Cytidine monophosphate + PGP(14:1(11Z)/16:0) + Hydrogen Ion; enzyme: CDP-diacylglycerol--glycerol-3-phosphate 3-phosphatidyltransferase (PGS1); EC 2.7.8.5
8. Water + PGP(14:1(11Z)/16:0) => PG(14:1(11Z)/16:0) + Phosphate; enzyme: Phosphatidylglycerophosphatase GEP4, mitochondrial (GEP4); EC 3.1.3.27
9. PG(14:1(11Z)/16:0) + CDP-DG(18:0/24:1(11Z)) => Cytidine monophosphate + Hydrogen Ion + CL(14:1(11Z)/16:0/18:0/24:1(11Z)); enzyme: Cardiolipin synthase (CMP-forming) (CRD1); EC 2.7.8.41
10. CL(14:1(11Z)/16:0/18:0/24:1(11Z)) => CL(14:1(11Z)/16:0/18:0/24:1(11Z)) (the change is not specified)
11. CL(14:1(11Z)/16:0/18:0/24:1(11Z)) => 1-MLCL(0:0/16:0/16:0/16:0); enzyme: lipase Cldp1 (CENPK1137D_3078)
12. 1-MLCL(0:0/16:0/16:0/16:0) => 2-MLCL(16:0/16:0/16:0/0:0)
13. 2-MLCL(16:0/16:0/16:0/0:0) => 2-MLCL(16:0/16:0/16:0/0:0) (the change is not specified)
14. 2-MLCL(16:0/16:0/16:0/0:0) => CL(14:1(11Z)/16:0/18:0/24:1(11Z)); enzyme: transacylase Taz1p (CENPK1137D_1833)

Proteins
Glycerol-3-phosphate O-acyltransferase 2 (GPT2, P36148); Glycerol-3-phosphate O-acyltransferase 1 (SCT1, P32784); acyl-CoA:lyso-phospholipid acyltransferase (ALE1, Q08548); Probable 1-acyl-sn-glycerol-3-phosphate acyltransferase (SLC1, P33333); Lipase 4 (TGL4, P36165); Lysophosphatidic acid:oleoyl-CoA acyltransferase 1 (LOA1, Q06508); Lipase 5 (TGL5, Q12043); CDP-diacylglycerol--glycerol-3-phosphate 3-phosphatidyltransferase (PGS1, P25578); Phosphatidate cytidylyltransferase, mitochondrial (TAM41, P53230); Phosphatidylglycerophosphatase GEP4, mitochondrial (GEP4, P38812); Protein UPS1, mitochondrial (UPS1, Q05776); Mitochondrial distribution and morphology protein 34 (MDM34, P53083); Phosphatidate cytidylyltransferase (CDS1, P38221); Mitochondrial distribution and morphology protein 35 (MDM35, O60200); Maintenance of mitochondrial morphology protein 1 (MMM1, P41800); Mitochondrial distribution and morphology protein 10 (MDM10, P18409); Mitochondrial distribution and morphology protein 12 (MDM12, Q92328); Cardiolipin synthase (CMP-forming) (CRD1, Q07560); lipase Cldp1 (CENPK1137D_3078, N1P9W4); transacylase Taz1p (CENPK1137D_1833, N1NWI7)

Metabolites
(2E)-Hexadecenoyl-CoA; 1-MLCL(0:0/16:0/16:0/16:0); 1-palmitoylglycerol 3-phosphate; 2-MLCL(16:0/16:0/16:0/0:0); CDP-DG(14:1(11Z)/16:0); CDP-DG(18:0/24:1(11Z)); CL(14:1(11Z)/16:0/18:0/24:1(11Z)); Coenzyme A; Cytidine monophosphate; Cytidine triphosphate; Glycerol 3-phosphate; Glycerone phosphate; Hydrogen Ion; NADP; NADPH; PA(14:1(11Z)/16:0); PG(14:1(11Z)/16:0); PGP(14:1(11Z)/16:0); Palmityl-CoA; Phosphate; Pyrophosphate; Water

Pathway: Cardiolipin Biosynthesis CL(14:1(11Z)/16:0/18:0/24:1(11Z)) (SMP0009167, PW010025)